FNEF8-bin_6_1_model_KBase_model (celawson87/reverseEcology): Pentose and glucuronate interconversions
Organism: an organism or community that the file does not name
6 reactions and 7 genes.
The model file names no subsystems; reactions are grouped by the subsystem or pathway that their identifiers have in BiGG, VMH, KEGG or MetaCyc, so a group may be only a fragment of its pathway.

1. ATP:D-ribulose 5-phosphotransferase, EC 2.7.1.16, 2.7.1.47
   ATP + D-Ribulose ⇌ ADP + H+ + D-Ribulose5-phosphate  (cytosol_0)
   Genes: FNEF8-bin_6.genome.CDS.4071

2. L Arabinose aldose ketose isomerase, EC 5.3.1.4
   L-Arabinose ⇌ L-Ribulose  (cytosol_0)
   Genes: FNEF8-bin_6.genome.CDS.4660

3. D xylose aldose ketose isomerase, EC 5.3.1.5
   Xylose ⇌ D-Lyxulose  (cytosol_0)
   Genes: FNEF8-bin_6.genome.CDS.2559

4. UTP:alpha-D-glucose-1-phosphate uridylyltransferase, EC 2.7.7.9
   UTP + Glucose-1-phosphate ⇌ PPi + UDP-glucose  (cytosol_0)
   Genes: FNEF8-bin_6.genome.CDS.3306

5. UDP glucose NAD 6 oxidoreductase, EC 1.1.1.22
   H2O + 2 NAD + UDP-glucose ⇌ 2 NADH + 3 H+ + UDPglucuronate  (cytosol_0)
   Genes: FNEF8-bin_6.genome.CDS.3145

6. D altronate hydro lyase 2 dehydro 3 deoxy D gluconate forming, EC 4.2.1.7
   D-Altronate → H2O + 2-keto-3-deoxygluconate  (cytosol_0)
   Genes: FNEF8-bin_6.genome.CDS.4092 or FNEF8-bin_6.genome.CDS.3799